One subsystem of 1921510.0 (lanl/friendlyNets), a genome-scale metabolic model of Tardibacter chloracetimidivorans: 6 reactions and 17 genes.
The model file names no subsystems; reactions are grouped by the subsystem or pathway that their identifiers have in BiGG, VMH, KEGG or MetaCyc, so a group may be only a fragment of its pathway.

1. (S)-3-Hydroxybutanoyl-CoA:NADP+ oxidoreductase, EC 1.1.1.157
   NADP + (S)-3-Hydroxybutyryl-CoA <-> NADPH + Acetoacetyl-CoA + H+  (cytosol)
   Genes: WP_072597570.1 or WP_072595884.1

2. Catechol:oxygen 2,3-oxidoreductase(decyclizing), EC 1.13.11.2
   O2 + Catechol -> 2-Hydroxymuconic semialdehyde + H+  (cytosol)
   Genes: WP_237267700.1

3. 2-hydroxymuconate-semialdehyde formylhydrolase, EC 3.7.1.9
   Oxopent-4-enoate + Formate + H+ <-> H2O + 2-Hydroxymuconic semialdehyde  (cytosol)
   Genes: WP_072596791.1

4. 4-Carboxymuconolactone carboxy-lyase, EC 4.1.1.44
   4-Carboxymuconolactone + H+ -> 3-oxoadipate-enol-lactone + CO2  (cytosol)
   Genes: WP_072597685.1 or WP_072597727.1

5. 4-Carboxymethylbut-3-en-4-olide enol-lactonohydrolase, EC 3.1.1.24
   H2O + 3-oxoadipate-enol-lactone -> H+ + 3-Oxoadipate  (cytosol)
   Genes: WP_072597624.1

6. Succinyl-CoA:3-oxoadipate CoA-transferase, EC 2.8.3.6
   Succinyl-CoA + 3-Oxoadipate + 5 H+ <-> 3-Oxoadipyl-CoA + Succinate  (cytosol)
   Genes: WP_072596887.1 or WP_072598968.1 or WP_072596271.1 or WP_072595529.1 or WP_072598969.1 or WP_072595528.1 or WP_072596888.1 or WP_072596270.1 or WP_072596200.1 or WP_072596199.1

Subsystem: Benzoate degradation